AGORA2 Escherichia coli 2848050: Methionine and cysteine metabolism
Organism: Escherichia coli 2848050
29 reactions and 39 genes.

1. homoserine O-succinyltransferase (HSST), EC 2.3.1.46
   L-homoserine + Succinyl-CoA -> CoA + O-Succinyl-L-homoserine  (cytosol)
   Genes: 1116127.3.4357.peg

2. O-succinylhomoserine lyase reversible (SHSL1r), EC 4.2.99.9
   L-cysteine + O-Succinyl-L-homoserine <-> L-cystathionine + H+ + Succinate  (cytosol)
   Genes: EC2848050_RS21905 or WP_001297633.1

3. cystathionine b-lyase (CYSTL), EC 4.4.1.8
   L-cystathionine + H2O -> L-homocysteine + Ammonium + Pyruvate  (cytosol)
   Genes: 1116127.3.3344_18.peg

4. Cystathionine Beta-Synthase (CYSTS), EC 4.2.1.22
   L-homocysteine + L-serine -> L-cystathionine + H2O  (cytosol)
   Genes: 1116127.3.2666_5.peg or 1116127.3.2672_7.peg

5. Methionine Synthase (METS), EC 2.1.1.13
   5-Methyltetrahydrofolate + L-homocysteine -> H+ + L-methionine + 5,6,7,8-Tetrahydrofolate  (cytosol)
   Genes: 1116127.3.4363.peg

6. Methionine Adenosyltransferase (METAT), EC 2.5.1.6
   ATP + H2O + L-methionine -> S-Adenosyl-L-methionine + phosphate + Diphosphate  (cytosol)
   Genes: EC2848050_RS16690 or EC2848050_RS27960

7. Methyltransferase (5MTHCYST), EC 2.1.1.-
   5 Methyltetrahydropteroyltri L glutamate + S-Adenosyl-L-homocysteine + H+ <-> S-Adenosyl-L-methionine + Tetrahydropteroyltri L glutamate  (cytosol)
   Genes: EC2848050_RS21255 or WP_001717055.1

8. S-adenosyl-L-methionine:(S)-coclaurine-N-methyltransferase (AMETCMT)
   S-Adenosyl-L-methionine + (S)-Coclaurine <-> S-Adenosyl-L-homocysteine + H+ + (S)-N-Methylcoclaurine  (cytosol)
   Genes: EC2848050_RS08530 or WP_001286559.1

9. S-adenosylhomocysteine nucleosidase reversible (AHCYSNS_r), EC 3.2.2.9
   S-Adenosyl-L-homocysteine + H2O <-> Adenine + S-Ribosyl-L-homocysteine  (cytosol)
   Genes: EC2848050_RS00810 and EC2848050_RS00810

10. S-ribosylhomocysteine cleavage enzyme (RHCCE), EC 4.4.1.21
   S-Ribosyl-L-homocysteine -> 4,5-dihydroxy-2,3-pentanedione + L-homocysteine  (cytosol)
   Genes: EC2848050_RS15080 or WP_001130210.1

11. 5 methyltetrahydropteroyltriglutamate homocysteine S methyltransferase (MTHPTGHM), EC 2.1.1.14
   5 Methyltetrahydropteroyltri L glutamate + L-homocysteine -> L-methionine + Tetrahydropteroyltri L glutamate  (cytosol)
   Genes: 1116127.3.4171_18.peg

12. methionine g lyase (METGL), EC 4.4.1.11
   H2O + L-methionine -> 2-Oxobutanoate + Methanethiol + Ammonium  (cytosol)
   Genes: EC2848050_RS10630

13. O-succinylhomoserine lyase (elimination), reversible (SHSL4r), EC 4.2.99.9
   H2O + O-Succinyl-L-homoserine <-> 2-Oxobutanoate + H+ + Ammonium + Succinate  (cytosol)
   Genes: WP_001297633.1 or EC2848050_RS21905

14. L-methionine methanethiol-lyase (METML)
   L-methionine <-> 2-Aminobut-2-enoate + Methanethiol  (cytosol)
   Genes: EC2848050_RS10630

15. L-methionine-S-oxide reductase, reversible (METSOXR1r), EC 1.8.4.13, 1.8.4.14
   L-Methionine Sulfoxide + Reduced thioredoxin <-> H2O + L-methionine + Oxidized thioredoxin  (cytosol)
   Genes: EC2848050_RS23460

16. cysteine synthase (Thiosulfate) (CYSS3r), EC 2.5.1.47
   O-Acetyl-L-serine + Reduced thioredoxin + thiosulfate(2-) <-> Acetate + L-cysteine + H+ + Sulfite + Oxidized thioredoxin  (cytosol)
   Genes: EC2848050_RS13625

17. Cysteine Desulfhydrase (CYSDS), EC 4.4.1.1
   L-cysteine + H2O -> Hydrogen sulfide + Ammonium + Pyruvate  (cytosol)
   Genes: EC2848050_RS17040 or WP_001489965.1

18. cysteine synthase (CYSS), EC 2.5.1.47
   O-Acetyl-L-serine + Hydrogen sulfide -> Acetate + L-cysteine + H+  (cytosol)
   Genes: 1116127.3.2666_5.peg or 1116127.3.2672_7.peg

19. Cysteine Transaminase (CYSTA), EC 2.6.1.1, 2.6.1.3
   2-Oxoglutarate + L-cysteine <-> L-glutamate + 3-mercaptopyruvate  (cytosol)
   Genes: WP_000612044.1

20. 2-keto-4-methylthiobutyrate transamination (UNK3), EC 2.6.1.5, 2.6.1.57
   2-keto-4-methylthiobutyrate + L-glutamate -> 2-Oxoglutarate + L-methionine  (cytosol)
   Genes: EC2848050_RS03310

21. 3-Mercaptopyruvate:Cyanide Sulfurtransferase (HMR_6515), EC 2.8.1.2
   3-mercaptopyruvate + Sulfite -> Pyruvate + thiosulfate(2-)  (cytosol)
   Genes: EC2848050_RS04175 or WP_000951213.1

22. 3-sulfolactate bisulfite-lyase (SLBSL)
   3-Sulfolactate <-> H+ + Pyruvate + Sulfite  (cytosol)
   Genes: WP_001237796.1 or EC2848050_RS09180

23. 3-Mercaptolactate:NAD+ Oxidoreductase (MCLOR), EC 1.1.1.27
   3-Mercaptolactate + NAD+ <-> H+ + 3-mercaptopyruvate + NADH  (cytosol)
   Genes: EC2848050_RS19995

24. 3-Mercaptopyruvate Sulfurtransferase (MCPST), EC 2.8.1.2
   hydrogen cyanide + 3-mercaptopyruvate -> H+ + Pyruvate + thiocyanate  (cytosol)
   Genes: EC2848050_RS04175 or WP_000951213.1

25. O-Acetyl-L-homoserine succinate-lyase (adding cysteine) (METB1), EC 2.5.1.48
   O-Acetyl-L-homoserine + L-cysteine -> Acetate + L-cystathionine + H+  (cytosol)
   Genes: 1116127.3.4294.peg

26. S-adenosyl-L-methionine:S-adenosyl-L-methionine 3-amino-3-carboxypropyltransferase (AMTH3A3CPT)
   3 S-Adenosyl-L-methionine <-> 3 5-Methylthioadenosine + 4 H+ + Nicotianamine  (cytosol)
   Genes: EC2848050_RS13625

27. RE3009C
   Phosphoadenosine phosphosulfate + Reduced thioredoxin -> 2 H+ + adenosine 3,5-bismonophosphate(4-) + Sulfite + Oxidized thioredoxin  (cytosol)
   Genes: (EC2848050_RS15540 and unknown gene) or (WP_000526493.1 or WP_000534648.1 or WP_000213028.1)

28. Serine acetyltransferase (EC 2.3.1.30) (SERATi)
   Acetyl-CoA + L-serine -> O-Acetyl-L-serine + CoA  (cytosol)
   Genes: 1116127.3.3928_1.peg

29. L-Serine Ammonia-Lyase Ec:4.3.1.17 (r0060)
   L-serine -> Ammonium + Pyruvate  (cytosol)
   Genes: WP_000622115.1 or ((EC2848050_RS10010 or EC2848050_RS17580 or EC2848050_RS15680) and (EC2848050_RS15680 or EC2848050_RS17580 or EC2848050_RS10010))